Path2Models BMID000000142010: Pantothenate and CoA biosynthesis
Organism: Rhizobium etli (strain CIAT 652)
23 reactions and 44 genes.
The model assigns no subsystems; reactions are grouped by the KEGG pathway of their KEGG reaction, so a group may be only a fragment of its pathway. Arrows are two-way because the pipeline did not curate directions.

1. pyruvate:pyruvate acetaldehydetransferase (decarboxylating) (MNXR392_i), EC 2.2.1.6, 4.1.3.18
   H(+) + 2 pyruvate <-> CO(2) + 2-acetyllactate  (intracellular)
   Genes: RHECIAT_CH0002929 or RHECIAT_CH0002930 or RHECIAT_CH0003030 or RHECIAT_PC0000467 or RHECIAT_PC0000803 or MetaCyc_GH4T_1439_MONOMER or MetaCyc_GH4T_5221_MONOMER or MetaCyc_GH4T_2928_MONOMER or MetaCyc_GH4T_2929_MONOMER or MetaCyc_GH4T_3029_MONOMER

2. 2,3-Dihydroxy-3-methylbutanoate:NADP+ oxidoreductase (isomerizing) (MNXR3145_i), EC 1.1.1.86
   H(+) + 2-acetyllactate + NADPH <-> NADP(+) + 2,3-dihydroxy-3-methylbutanoate  (intracellular)
   Genes: RHECIAT_CH0002884 or MetaCyc_GH4T_2883_MONOMER

3. 2,3-Dihydroxy-3-methylbutanoate hydro-lyase (MNXR1535_i), EC 4.2.1.9
   2,3-dihydroxy-3-methylbutanoate <-> H2O + 3-methyl-2-oxobutanoate  (intracellular)
   Genes: RHECIAT_CH0001779 or RHECIAT_CH0003382 or MetaCyc_GH4T_1778_MONOMER or MetaCyc_GH4T_3381_MONOMER

4. L-Valine:2-oxoglutarate aminotransferase (MNXR32586_i), EC 2.6.1.42, 2.6.1.6
   3-methyl-2-oxobutanoate + L-glutamate <-> L-valine zwitterion + 2-oxoglutarate  (intracellular)
   Genes: RHECIAT_CH0001281 or RHECIAT_CH0002874 or RHECIAT_PC0000782 or MetaCyc_GH4T_5200_MONOMER or MetaCyc_GH4T_1280_MONOMER or MetaCyc_GH4T_2873_MONOMER

5. 5,10-Methylenetetrahydrofolate:3-methyl-2-oxobutanoate hydroxymethyltransferase (MNXR3626_i), EC 2.1.2.11
   (6R)-5,10-methylenetetrahydrofolate + H2O + 3-methyl-2-oxobutanoate <-> (6S)-5,6,7,8-tetrahydrofolate + 2-dehydropantoate  (intracellular)
   Genes: RHECIAT_PA0000366 or RHECIAT_PC0000005 or MetaCyc_GH4T_6154_MONOMER or MetaCyc_GH4T_4423_MONOMER

6. (R)-Pantoate:NADP+ 2-oxidoreductase (MNXR1788_i), EC 1.1.1.169
   H(+) + NADPH + 2-dehydropantoate <-> NADP(+) + (R)-pantoate  (intracellular)

7. 5,6-Dihydrouracil:NADP+ oxidoreductase (MNXR1810_i), EC 1.3.1.1, 1.3.1.2
   H(+) + uracil + NADPH <-> NADP(+) + 5,6-dihydrouracil  (intracellular)
   Genes: MetaCyc_GH4T_3523_MONOMER

8. 5,6-Dihydrouracil amidohydrolase (MNXR1580_i), EC 3.5.2.2
   H2O + 5,6-dihydrouracil <-> H(+) + N-carbamoyl-beta-alaninate  (intracellular)
   Genes: RHECIAT_CH0003535 or MetaCyc_GH4T_3534_MONOMER

9. N-Carbamoyl-beta-alanine amidohydrolase (MNXR5290_i), EC 3.5.1.6
   2 H(+) + H2O + N-carbamoyl-beta-alaninate <-> CO(2) + beta-alanine zwitterion + NH4(+)  (intracellular)
   Genes: MetaCyc_GH4T_3532_MONOMER

10. (R)-Pantoate:beta-alanine ligase (AMP-forming) (MNXR4088_i), EC 6.3.2.1
   H(+) + diphosphate(3-) + AMP + (R)-pantothenate <-> beta-alanine zwitterion + ATP + (R)-pantoate  (intracellular)
   Genes: RHECIAT_PC0000004 or MetaCyc_GH4T_4422_MONOMER

11. Pantothenate amidohydrolase (MNXR6078_i), EC 3.5.1.22
   H2O + (R)-pantothenate <-> beta-alanine zwitterion + (R)-pantoate  (intracellular)
   Genes: RHECIAT_PC0000004

12. (R)-4-phosphopantoate:beta-alanine ligase (AMP-forming) (MNXR9115_i), EC 6.3.2.36
   H(+) + diphosphate(3-) + AMP + (R)-4'-phosphopantothenate <-> beta-alanine zwitterion + (R)-4-phosphonatopantoate + ATP  (intracellular)
   Genes: MetaCyc_GH4T_379_MONOMER

13. N-[(R)-4'-Phosphopantothenoyl]-L-cysteine carboxy-lyase (MNXR4382_i), EC 4.1.1.36
   H(+) + N-[(R)-4-phosphonatopantothenoyl]-L-cysteinate <-> CO(2) + D-pantetheine 4'-phosphate  (intracellular)
   Genes: RHECIAT_CH0000379 or MetaCyc_GH4T_379_MONOMER

14. ATP:pantothenate 4'-phosphotransferase (MNXR5843_i), EC 2.7.1.33, 2.7.1.34
   H(+) + D-pantetheine 4'-phosphate + ADP <-> pantetheine + ATP  (intracellular)
   Genes: RHECIAT_CH0000042

15. ATP:pantetheine-4'-phosphate adenylyltransferase (MNXR4514_i), EC 2.7.7.3
   H(+) + ATP + D-pantetheine 4'-phosphate <-> diphosphate(3-) + 3'-dephospho-CoA(2-)  (intracellular)
   Genes: RHECIAT_CH0002165 or MetaCyc_GH4T_2164_MONOMER

16. ATP:dephospho-CoA 3'-phosphotransferase (MNXR1772_i), EC 2.7.1.24
   H(+) + CoA + ADP <-> ATP + 3'-dephospho-CoA(2-)  (intracellular)
   Genes: RHECIAT_CH0000005 or MetaCyc_GH4T_5_MONOMER

17. Dephospho-CoA nucleotidohydrolase (MNXR1773_i), EC 3.6.1.9
   H2O + 3'-dephospho-CoA(2-) <-> 2 H(+) + AMP + D-pantetheine 4'-phosphate  (intracellular)
   Genes: RHECIAT_CH0002165

18. [Acyl-carrier-protein] 4'-pantetheine-phosphohydrolase (MNXR35616_i), EC 3.1.4.14
   H2O + holo-[acyl-carrier protein] <-> apo-[acyl-carrier protein] + D-pantetheine 4'-phosphate  (intracellular)
   Genes: MetaCyc_GH4T_1851_MONOMER

19. CoA:apo-[acyl-carrier-protein] pantetheinephosphotransferase (MNXR35618_i), EC 2.7.8.-, 2.7.8.7
   CoA + apo-[acyl-carrier protein] <-> adenosine 3',5'-bisphosphate + holo-[acyl-carrier protein]  (intracellular)
   Genes: RHECIAT_CH0001456 or RHECIAT_PC0000680 or MetaCyc_GH4T_1455_MONOMER

20. (R)-4'-Phosphopantothenate:L-cysteine ligase (MNXR4401_i), EC 6.3.2.5
   H(+) + diphosphate(3-) + AMP + N-[(R)-4-phosphonatopantothenoyl]-L-cysteinate <-> ATP + (R)-4'-phosphopantothenate + L-cysteine zwitterion  (intracellular)
   Genes: RHECIAT_CH0000379

21. (R)-4'-Phosphopantothenate:L-cysteine ligase (MNXR4400_i), EC 6.3.2.5
   (R)-4'-phosphopantothenate + L-cysteine zwitterion + CTP(3-) <-> H(+) + diphosphate(3-) + CMP + N-[(R)-4-phosphonatopantothenoyl]-L-cysteinate  (intracellular)
   Genes: RHECIAT_CH0000379 or MetaCyc_GH4T_379_MONOMER

22. ATP:pantothenate 4'-phosphotransferase (MNXR15661_i), EC 2.7.1.33
   H(+) + N-[(R)-4-phosphonatopantothenoyl]-L-cysteinate + ADP <-> ATP + N-[(R)-pantothenoyl]-L-cysteinate  (intracellular)
   Genes: RHECIAT_CH0000042

23. ATP:pantothenate 4'-phosphotransferase (MNXR4362_i), EC 2.7.1.33
   H(+) + (R)-4'-phosphopantothenate + ADP <-> ATP + (R)-pantothenate  (intracellular)
   Genes: RHECIAT_CH0000042 or MetaCyc_GH4T_42_MONOMER

Genes: RHECIAT_CH0003535, MetaCyc_GH4T_3534_MONOMER, RHECIAT_CH0001281, RHECIAT_CH0002874, RHECIAT_PC0000782, MetaCyc_GH4T_5200_MONOMER, MetaCyc_GH4T_1280_MONOMER, MetaCyc_GH4T_2873_MONOMER, RHECIAT_CH0001779, RHECIAT_CH0003382, MetaCyc_GH4T_1778_MONOMER, MetaCyc_GH4T_3381_MONOMER, RHECIAT_CH0002929, RHECIAT_CH0002930, RHECIAT_CH0003030, RHECIAT_PC0000467, RHECIAT_PC0000803, MetaCyc_GH4T_1439_MONOMER, MetaCyc_GH4T_5221_MONOMER, MetaCyc_GH4T_2928_MONOMER, MetaCyc_GH4T_2929_MONOMER, MetaCyc_GH4T_3029_MONOMER, RHECIAT_PC0000004, MetaCyc_GH4T_4422_MONOMER, RHECIAT_CH0000005, MetaCyc_GH4T_5_MONOMER, RHECIAT_CH0001456, RHECIAT_PC0000680, MetaCyc_GH4T_1455_MONOMER, RHECIAT_CH0000042, RHECIAT_CH0000379, MetaCyc_GH4T_379_MONOMER, MetaCyc_GH4T_42_MONOMER, RHECIAT_PA0000366, RHECIAT_PC0000005, MetaCyc_GH4T_6154_MONOMER, MetaCyc_GH4T_4423_MONOMER, RHECIAT_CH0002884, MetaCyc_GH4T_2883_MONOMER, RHECIAT_CH0002165, MetaCyc_GH4T_2164_MONOMER, MetaCyc_GH4T_1851_MONOMER, MetaCyc_GH4T_3532_MONOMER, MetaCyc_GH4T_3523_MONOMER